One subsystem of allOutput (diCenzo-GC/S_meliloti_pSymA_swapping), a genome-scale metabolic model of an organism or community that the file does not name: 3 reactions and 3 genes.
The model file names no subsystems; reactions are grouped by the subsystem or pathway that their identifiers have in BiGG, VMH, KEGG or MetaCyc, so a group may be only a fragment of its pathway.

1. hydrogen-sulfide:NADP+ oxidoreductase, EC 1.8.1.2, 1.8.2.2
   3 NADP + 3 H2O + H2S ⇌ 3 NADPH + 4 H+ + Sulfite  (cytosol)
   Genes: Annotated_BL225C.CDS.8243 and unknown gene

2. Sulfite:oxygen oxidoreductase, EC 1.8.3.1
   H2O + Sulfite + O2 ⇌ H+ + H2O2 + Sulfate  (cytosol)
   Genes: Annotated_BL225C.CDS.9794

3. adenosine 3',5'-bisphosphate,sulfite:oxidized-thioredoxin oxidoreductase, EC 1.8.4.8
   trdrd + 3-phosphoadenylylsulfate → Sulfite + trdox + Adenosine 3-5-bisphosphate  (cytosol)
   Genes: Annotated_BL225C.CDS.7701 and Annotated_BL225C.CDS.7701

Genes: Annotated_BL225C.CDS.9794, Annotated_BL225C.CDS.8243, Annotated_BL225C.CDS.7701

Subsystem: Sulfur metabolism